# Pinene, camphor and geraniol degradation - Burkholderia mallei ATCC 23344
KEGG pathway bma00907
Organism: Burkholderia mallei ATCC 23344 (Prokaryotes > Bacteria > Betaproteobacteria > Burkholderia)
Derived from the reference map by orthology, which does not show that the pathway is active here.
Class: Metabolism > Metabolism of terpenoids and polyketides

## Reactions
7-Methyl-3-oxo-6-octenoyl-CoA => 5-Methylhex-4-enoyl-CoA. 7-Methyl-3-oxo-6-octenoyl-CoA + CoA <=> 5-Methylhex-4-enoyl-CoA + Acetyl-CoA (R08091, EC 2.3.1.16). Catalysed by acetyl-CoA acyltransferase: BMA0199, BMA1436.
(2E)-5-Methylhexa-2,4-dienoyl-CoA => 3-Hydroxy-5-methylhex-4-enoyl-CoA. (2E)-5-Methylhexa-2,4-dienoyl-CoA + H2O <=> 3-Hydroxy-5-methylhex-4-enoyl-CoA (R08093, EC 4.2.1.17). Catalysed by enoyl-CoA hydratase: BMAA0544.
5-Methyl-3-oxo-4-hexenoyl-CoA => 3-Methylcrotonyl-CoA. 5-Methyl-3-oxo-4-hexenoyl-CoA + CoA <=> 3-Methylcrotonyl-CoA + Acetyl-CoA (R08095, EC 2.3.1.16). Catalysed by acetyl-CoA acyltransferase: BMA0199, BMA1436.
cis-2-Methyl-5-isopropylhexa-2,5-dienoyl-CoA => 3-Hydroxy-2,6-dimethyl-5-methylene-heptanoyl-CoA. cis-2-Methyl-5-isopropylhexa-2,5-dienoyl-CoA + H2O <=> 3-Hydroxy-2,6-dimethyl-5-methylene-heptanoyl-CoA (R06411, EC 4.2.1.17). Catalysed by enoyl-CoA hydratase: BMAA0544.
trans-2-Methyl-5-isopropylhexa-2,5-dienoyl-CoA => 3-Hydroxy-2,6-dimethyl-5-methylene-heptanoyl-CoA. trans-2-Methyl-5-isopropylhexa-2,5-dienoyl-CoA + H2O <=> 3-Hydroxy-2,6-dimethyl-5-methylene-heptanoyl-CoA (R06412, EC 4.2.1.17). Catalysed by enoyl-CoA hydratase: BMAA0544.
